Path2Models BMID000000141606: Selenocompound metabolism
Organism: Lactobacillus delbrueckii subsp. bulgaricus (strain ATCC BAA-365)
7 reactions and 6 genes.
The model assigns no subsystems; reactions are grouped by the KEGG pathway of their KEGG reaction, so a group may be only a fragment of its pathway. Arrows are two-way because the pipeline did not curate directions.

- 2 H(+) + 3 H2O + 3 NADP(+) + hydrogen selenide <-> 5 H(+) + selenous acid + 3 NADPH in the intracellular. Hydrogen selenide:NADP+ oxidoreductase (EC 1.8.1.2, 1.8.1.9), encoded by LBUL_0548 or LBUL_1466. KEGG R03596.
- diphosphate(3-) + AMP + Sem-tRNA(Met) <-> L-selenomethionine + ATP + tRNA(Met) in the intracellular. Selenomethionine:tRNAMet ligase (AMP-forming) (EC 6.1.1.10), encoded by LBUL_0297. KEGG R04773.
- 5 H(+) + L-selenomethionine + tetrahydropteroyltri-L-glutamate(4-) <-> 5 H(+) + selenohomocysteine + 5-methyltetrahydropteroyltri-L-glutamate(4-) in the intracellular. 5-methyltetrahydropteroyltri-L-glutamate:L-selenohomocysteine Se-methyltransferase (EC 2.1.1.13, 2.1.1.14), encoded by LBUL_1232. KEGG R09365.
- 2 H(+) + NH4(+) + pyruvate + selenohomocysteine <-> 2 H(+) + L-selenocystathionine + H2O in the intracellular. Selenocystathionine L-homocysteine-lyase (deaminating) (EC 4.4.1.8), encoded by LBUL_1236. KEGG R04941.
- H(+) + L-alanine zwitterion + an oxidized electron acceptor + hydrogen selenide <-> AH2 + L-selenocysteine zwitterion in the intracellular. L-selenocysteine selenide-lyase (L-alanine-forming) (EC 4.4.1.16), encoded by LBUL_1691. KEGG R03599.
- H2O + Se-methyl-L-selenocysteine zwitterion <-> NH4(+) + pyruvate + methylselenol in the intracellular. Se-methyl-L-selenocysteine methaneselenol-lyase (deaminating; pyruvate-forming) (EC 4.4.1.16), encoded by LBUL_1691. KEGG R09366.
- 2 H2O + 2 NADP(+) + methylselenol <-> 2 H(+) + Methylselenic acid + 2 NADPH in the intracellular. methaneselenol:NADP+ oxidoreductase (EC 1.8.1.9), encoded by LBUL_0548 or LBUL_1466. KEGG R09372.